Degradation of aromatic compounds - Labrenzia sp. PHM005
KEGG pathway labp01220
Organism: Labrenzia sp. PHM005 (Prokaryotes > Bacteria > Alphaproteobacteria > Labrenzia)
The steps and any description are KEGG's general ones. This genome's genes are matched to them by orthology.
Class: Pathway map

[Reactions]
2-Hydroxymuconate <=> gamma-Oxalocrotonate (R03966, EC 5.3.2.6). Catalysed by 4-oxalocrotonate tautomerase: FJ695_26355.
2-Hydroxy-5-methyl-cis,cis-muconate <=> 2-Oxo-5-methyl-cis-muconate (R05389, EC 5.3.2.6). Catalysed by 4-oxalocrotonate tautomerase: FJ695_26355.
trans-Cinnamate => cis-3-(3-Carboxyethenyl)-3,5-cyclohexadiene-1,2-diol. trans-Cinnamate + Oxygen + NADH + H+ <=> cis-3-(3-Carboxyethenyl)-3,5-cyclohexadiene-1,2-diol + NAD+ (R06783, EC 1.14.12.19). Catalysed by 3-phenylpropionate/trans-cinnamate dioxygenase ferredoxin reductase component: FJ695_06880.
trans-3-Hydroxycinnamate => trans-2,3-Dihydroxycinnamate. trans-3-Hydroxycinnamate + Oxygen + NADH + H+ <=> trans-2,3-Dihydroxycinnamate + H2O + NAD+ (R06787, EC 1.14.13.127). Catalysed by 3-(3-hydroxy-phenyl)propionate hydroxylase: FJ695_15370, FJ695_23325.
2-Oxo-2,3-dihydrofuran-5-acetate => 3-Oxoadipate. 2-Oxo-2,3-dihydrofuran-5-acetate + H2O <=> 3-Oxoadipate (R02991, EC 3.1.1.24). Catalysed by 3-oxoadipate enol-lactonase: pcaD (FJ695_06735).
3,4-Dihydroxybenzoate => 3-Carboxy-cis,cis-muconate. 3,4-Dihydroxybenzoate + Oxygen <=> 3-Carboxy-cis,cis-muconate (R01631, EC 1.13.11.3). Catalysed by protocatechuate 3,4-dioxygenase, alpha subunit: pcaG (FJ695_06720); protocatechuate 3,4-dioxygenase, beta subunit: pcaH (FJ695_06725).
3-Carboxy-cis,cis-muconate => 2-Carboxy-2,5-dihydro-5-oxofuran-2-acetate. 2-Carboxy-2,5-dihydro-5-oxofuran-2-acetate <=> 3-Carboxy-cis,cis-muconate (R03307, EC 5.5.1.2). Catalysed by 3-carboxy-cis,cis-muconate cycloisomerase: FJ695_06710.
2-Carboxy-2,5-dihydro-5-oxofuran-2-acetate => 2-Oxo-2,3-dihydrofuran-5-acetate. 2-Carboxy-2,5-dihydro-5-oxofuran-2-acetate <=> 2-Oxo-2,3-dihydrofuran-5-acetate + CO2 (R03470, EC 4.1.1.44). Catalysed by 4-carboxymuconolactone decarboxylase: pcaC (FJ695_06730), FJ695_25385.
4-Hydroxybenzoate => 3,4-Dihydroxybenzoate. 4-Hydroxybenzoate + Oxygen + NADPH + H+ <=> 3,4-Dihydroxybenzoate + NADP+ + H2O (R01298, EC 1.14.13.2). Catalysed by p-hydroxybenzoate 3-monooxygenase: pobA (FJ695_06740).
3-(3-Hydroxyphenyl)propanoic acid => 3-(2,3-Dihydroxyphenyl)propanoate. 3-(3-Hydroxyphenyl)propanoic acid + Oxygen + NADH + H+ <=> 3-(2,3-Dihydroxyphenyl)propanoate + H2O + NAD+ (R06786, EC 1.14.13.127). Catalysed by 3-(3-hydroxy-phenyl)propionate hydroxylase: FJ695_15370, FJ695_23325.
Phenylpropanoate => cis-3-(Carboxy-ethyl)-3,5-cyclo-hexadiene-1,2-diol. Phenylpropanoate + Oxygen + NADH + H+ <=> cis-3-(Carboxy-ethyl)-3,5-cyclo-hexadiene-1,2-diol + NAD+ (R06782, EC 1.14.12.19). Catalysed by 3-phenylpropionate/trans-cinnamate dioxygenase ferredoxin reductase component: FJ695_06880.
1-Hydroxymethylnaphthalene => 1-Naphthaldehyde. 1-Hydroxymethylnaphthalene + NAD+ <=> 1-Naphthaldehyde + NADH + H+ (R06917, EC 1.1.1.1). Catalysed by S-(hydroxymethyl)glutathione dehydrogenase / alcohol dehydrogenase: FJ695_19225.
(2-Naphthyl)methanol => 2-Naphthaldehyde. (2-Naphthyl)methanol + NAD+ <=> 2-Naphthaldehyde + NADH + H+ (R06927, EC 1.1.1.1). Catalysed by S-(hydroxymethyl)glutathione dehydrogenase / alcohol dehydrogenase: FJ695_19225.
